Protein degradation in Homo sapiens
Subsystem of iPSC_DA (opencobra/cobratoolbox), a genome-scale metabolic model of Homo sapiens. It holds 3 reactions and 18 genes.

1. HMR_5286
   96 H2O + 96 ATP + Gm2A -> 96 Orthophosphate + 10 L-Alanine + 11 L-Glutamate + 13 Glycine + 19 L-Proline + 12 L-Isoleucine + 96 ADP + 10 L-Threonine + 4 L-Arginine + 3 L-Asparagine + 9 L-Aspartate + 8 L-Cysteine + 4 L-Glutamine + 3 L-Histidine + 28 L-Leucine + 11 L-Lysine + 4 L-Methionine + 5 L-Phenylalanine + 20 L-Serine + 3 L-Tryptophan + 4 L-Tyrosine + 12 L-Valine  (lysosome)
   Genes: CTSA or CTSG or LGMN or CTSZ or CTSH or CTSC or CTSD or NAPSA or CTSL or CTSV or CTSK or CTSS or CTSB or TPP1 or CTSW or CTSF or CTSE or CTSO

2. HMR_5290
   2281 H2O + 2281 ATP + ApoB48 -> 2281 Orthophosphate + 276 L-Alanine + 297 L-Glutamate + 207 Glycine + 171 L-Proline + 287 L-Isoleucine + 2281 ADP + 299 L-Threonine + 150 L-Arginine + 245 L-Asparagine + 234 L-Aspartate + 24 L-Cysteine + 231 L-Glutamine + 114 L-Histidine + 536 L-Leucine + 356 L-Lysine + 79 L-Methionine + 224 L-Phenylalanine + 393 L-Serine + 37 L-Tryptophan + 153 L-Tyrosine + 250 L-Valine  (lysosome)
   Genes: CTSA or CTSG or LGMN or CTSZ or CTSH or CTSC or CTSD or NAPSA or CTSL or CTSV or CTSK or CTSS or CTSB or TPP1 or CTSW or CTSF or CTSE or CTSO

3. HMR_9817
   52 H2O + 52 ATP + Reduced Thioredoxin -> 52 ADP + 52 Orthophosphate + 10 L-Glutamate + 7 L-Aspartate + 8 L-Alanine + 3 L-Asparagine + 5 L-Cysteine + 5 L-Glutamine + 5 Glycine + 7 L-Serine + 4 L-Threonine + 12 L-Lysine + 3 L-Methionine + L-Histidine + L-Tyrosine + 4 L-Isoleucine + 6 L-Leucine + L-Tryptophan + 9 L-Phenylalanine + 3 L-Proline + 11 L-Valine  (cytosol)